One subsystem of AGORA2 Klebsiella pneumoniae subsp pneumoniae KPNIH19, a genome-scale metabolic model of Klebsiella pneumoniae subsp pneumoniae KPNIH19, version 2.01: 15 reactions and 22 genes.
Reactions are grouped by the subsystem they have in other AGORA2 strains.

- 5-amino-1-(5-phospho-D-ribosyl)imidazole-4-carboxylate + H+ → 5-amino-1-(5-phospho-D-ribosyl)imidazole + CO2 in the cytoplasm. 5aizc decarboxylase (EC 4.1.1.21), encoded by (KPNIH19_RS26375 and KPNIH19_RS26380) or KPNIH19_RS26375 or KPNIH19_RS26380.
- 5-Hydroxyisourate + H2O ⇌ 5-Hydroxy-2-oxo-4-ureido-2,5-dihydro-1H-imidazole-5-carboxylate + H+ in the cytoplasm. 5-Hydroxyisourate amidohydrolase, encoded by WP_002898996.1 or WP_004152268.1 or KPNIH19_RS04815.
- Adenosine + H2O + H+ → Inosine + Ammonium in the cytoplasm. Adenosine Deaminase (EC 3.5.4.4), encoded by WP_004151209.1 or KPNIH19_RS24895.
- Inosine + phosphate ⇌ Hypoxanthine + alpha-D-Ribose 1-phosphate in the cytoplasm. Purine-Nucleoside Phosphorylase (Inosine) (EC 2.4.2.1, 2.4.2.15), encoded by KPNIH19_RS19630 or WP_002887789.1.
- Deoxyinosine + phosphate ⇌ 2-Deoxy-D-ribose 1-phosphate + Hypoxanthine in the cytoplasm. Purine-Nucleoside Phosphorylase (Deoxyinosine) (EC 2.4.2.1, 2.4.2.4), encoded by KPNIH19_RS19630 or WP_002887789.1.
- 2-deoxyadenosine + phosphate ⇌ 2-Deoxy-D-ribose 1-phosphate + Adenine in the cytoplasm. Purine-Nucleoside Phosphorylase (Deoxyadenosine) (EC 2.4.2.1), encoded by KPNIH19_RS19630 or WP_002887789.1.
- Deoxyguanosine + phosphate ⇌ 2-Deoxy-D-ribose 1-phosphate + Guanine in the cytoplasm. Purine-Nucleoside Phosphorylase (Deoxyguanosine) (EC 2.4.2.1, 2.4.2.4), encoded by KPNIH19_RS19630 or WP_002887789.1.
- Guanine + H2O + H+ → Ammonium + Xanthine in the cytoplasm. Guanine Deaminase (EC 3.5.4.3), encoded by WP_002905525.1 or KPNIH19_RS13550 or WP_004151209.1 or KPNIH19_RS24895.
- Diphosphate + Xanthosine 5-phosphate ⇌ 5-Phospho-alpha-D-ribose 1-diphosphate + Xanthine in the cytoplasm. Xanthine phosphoribosyltransferase, reversible (EC 2.4.2.22, 2.4.2.8), encoded by KPNIH19_RS12845 or KPNIH19_RS07245 or WP_002889733.1.
- Guanosine + phosphate ⇌ Guanine + alpha-D-Ribose 1-phosphate in the cytoplasm. Purine-Nucleoside Phosphorylase (Guanosine) (EC 2.4.2.1, 2.4.2.15), encoded by KPNIH19_RS19630 or WP_002887789.1.
- Nebularine + phosphate ⇌ Purine + alpha-D-Ribose 1-phosphate in the cytoplasm. Purine nucleoside:orthophosphate ribosyltransferase, encoded by WP_002887789.1.
- Adenosine + H2O → Adenine + D-ribose in the cytoplasm. adenosine hydrolase (EC 3.2.2.8), encoded by KPNIH19_RS19810 or KPNIH19_RS25120 or KPNIH19_RS21240 or WP_004151492.1.
- Allantoin + H2O → allantoate + H+ in the cytoplasm. allantoinase (EC 3.5.2.5), encoded by WP_002905520.1.
- allantoate + H2O ⇌ (-)-Ureidoglycolate + Urea in the cytoplasm. Allantoate amidinohydrolase (EC 3.5.3.4), encoded by WP_004151698.1.
- H2O + IMP → Inosine + phosphate in the cytoplasm. 5-Nucleotidase (IMP) (EC 3.1.3.5, 3.1.3.99), encoded by KPNIH19_RS26295 or KPNIH19_RS13925.

Subsystem: Purine catabolism